Pathway: Phenylalanine metabolism - Thermus thermophilus HB8
KEGG pathway ttj00360
Organism: Thermus thermophilus HB8 (Prokaryotes > Bacteria > Deinococcota > Thermus)
The steps and any description are KEGG's general ones. This genome's genes are matched to them by orthology.
Class: Metabolism > Amino acid metabolism

## Phenylacetate degradation, phenylaxetate => acetyl-CoA/succinyl-CoA (module M00878, partly present)
1) Phenylacetic acid => Phenylacetyl-CoA. ATP + Phenylacetic acid + CoA <=> AMP + Diphosphate + Phenylacetyl-CoA (R02539, EC 6.2.1.30). Catalysed by phenylacetate-CoA ligase: TTHA0966.
2) Phenylacetyl-CoA => 2-(1,2-Epoxy-1,2-dihydrophenyl)acetyl-CoA. Phenylacetyl-CoA + Oxygen + NADPH + H+ <=> 2-(1,2-Epoxy-1,2-dihydrophenyl)acetyl-CoA + H2O + NADP+ (R09838, EC 1.14.13.149). Catalysed by ring-1,2-phenylacetyl-CoA epoxidase subunit PaaA: TTHA0972; ring-1,2-phenylacetyl-CoA epoxidase subunit PaaB: TTHA0971; ring-1,2-phenylacetyl-CoA epoxidase subunit PaaC: TTHA0970; ring-1,2-phenylacetyl-CoA epoxidase subunit PaaD: TTHA0969.
3) 2-(1,2-Epoxy-1,2-dihydrophenyl)acetyl-CoA <=> 2-Oxepin-2(3H)-ylideneacetyl-CoA (R09837, EC 5.3.3.18). Catalysed by 2-(1,2-epoxy-1,2-dihydrophenyl)acetyl-CoA isomerase: TTHA0290.
4) 2-Oxepin-2(3H)-ylideneacetyl-CoA => 3-Oxo-5,6-dehydrosuberyl-CoA semialdehyde. 2-Oxepin-2(3H)-ylideneacetyl-CoA + H2O <=> 3-Oxo-5,6-dehydrosuberyl-CoA semialdehyde (R09836, EC 3.3.2.12). Catalysed by oxepin-CoA hydrolase / 3-oxo-5,6-dehydrosuberyl-CoA semialdehyde dehydrogenase: TTHA0968.
5) 3-Oxo-5,6-dehydrosuberyl-CoA semialdehyde => 3-Oxo-5,6-dehydrosuberyl-CoA. 3-Oxo-5,6-dehydrosuberyl-CoA semialdehyde + NADP+ + H2O <=> 3-Oxo-5,6-dehydrosuberyl-CoA + NADPH + H+ (R09820, EC 1.2.1.91). Catalysed by oxepin-CoA hydrolase / 3-oxo-5,6-dehydrosuberyl-CoA semialdehyde dehydrogenase: TTHA0968.
6) 3-Oxo-5,6-dehydrosuberyl-CoA => 5-Carboxy-2-pentenoyl-CoA. 3-Oxo-5,6-dehydrosuberyl-CoA + CoA <=> 5-Carboxy-2-pentenoyl-CoA + Acetyl-CoA (R09839, EC 2.3.1.223). Catalysed by 2-(1,2-epoxy-1,2-dihydrophenyl)acetyl-CoA isomerase: TTHA0290.
7) 5-Carboxy-2-pentenoyl-CoA => (3S)-3-Hydroxyadipyl-CoA. Reaction R06942. No gene is listed for this step.
8) (3S)-3-Hydroxyadipyl-CoA => 3-Oxoadipyl-CoA. (3S)-3-Hydroxyadipyl-CoA + NAD+ <=> 3-Oxoadipyl-CoA + NADH + H+ (R06941, EC 1.1.1.157). Catalysed by 3-hydroxybutyryl-CoA dehydrogenase: TTHA1262.
9) 3-Oxoadipyl-CoA => Succinyl-CoA. Reaction R00829. No gene is listed for this step.

## Further reactions
trans-Cinnamate => cis-3-(3-Carboxyethenyl)-3,5-cyclohexadiene-1,2-diol. trans-Cinnamate + Oxygen + NADH + H+ <=> cis-3-(3-Carboxyethenyl)-3,5-cyclohexadiene-1,2-diol + NAD+ (R06783, EC 1.14.12.19). Catalysed by 3-phenylpropionate/trans-cinnamate dioxygenase ferredoxin component: TTHA1841.
2-Hydroxy-2,4-pentadienoate => 4-Hydroxy-2-oxopentanoate. 2-Hydroxy-2,4-pentadienoate + H2O <=> 4-Hydroxy-2-oxopentanoate (R02601, EC 4.2.1.80). Catalysed by 2-keto-4-pentenoate hydratase: TTHB239.
4-Hydroxy-2-oxopentanoate => Acetaldehyde. Acetaldehyde + Pyruvate <=> 4-Hydroxy-2-oxopentanoate (R00750, EC 4.1.3.39). Catalysed by 4-hydroxy 2-oxovalerate aldolase: TTHB246.
Acetaldehyde <=> Acetyl-CoA. Acetaldehyde + CoA + NAD+ <=> Acetyl-CoA + NADH + H+ (R00228, EC 1.2.1.10). Catalysed by acetaldehyde dehydrogenase: TTHB247.
Phenylpropanoate => cis-3-(Carboxy-ethyl)-3,5-cyclo-hexadiene-1,2-diol. Phenylpropanoate + Oxygen + NADH + H+ <=> cis-3-(Carboxy-ethyl)-3,5-cyclo-hexadiene-1,2-diol + NAD+ (R06782, EC 1.14.12.19). Catalysed by 3-phenylpropionate/trans-cinnamate dioxygenase ferredoxin component: TTHA1841.
Phenylacetyl-CoA => Phenylacetic acid. Phenylacetyl-CoA + H2O <=> Phenylacetic acid + CoA (R09840, EC 3.1.2.-). Catalysed by acyl-CoA thioesterase: TTHA0965.
Phenylpyruvate <=> L-Phenylalanine. L-Phenylalanine + 2-Oxoglutarate <=> Phenylpyruvate + L-Glutamate (R00694, EC 2.6.1.1, 2.6.1.9). Catalysed by aspartate aminotransferase: TTHA0046; histidinol-phosphate aminotransferase: TTHB065, TTHA0428.
